AGORA2 Streptococcus mitis SK569: Phenylalanine metabolism
Organism: Streptococcus mitis SK569
12 reactions and 18 genes.

1. 3-deoxy-D-arabino-heptulosonate 7-phosphate synthetase (DDPA), EC 4.1.2.15
   D-Erythrose 4-phosphate + H2O + Phosphoenolpyruvate → 2-Dehydro-3-deoxy-D-arabino-heptonate 7-phosphate + phosphate  (cytosol)
   Genes: unknown gene and (HMPREF9959_RS06780 or HMPREF9959_RS06775) and unknown gene

2. 3-dehydroquinate synthase (DHQS), EC 4.2.3.4
   2-Dehydro-3-deoxy-D-arabino-heptonate 7-phosphate → 3-Dehydroquinate + phosphate  (cytosol)
   Genes: WP_000702150.1 or HMPREF9959_RS08755

3. 3-dehydroquinate dehydratase, irreversible (DHQTi), EC 4.2.1.10
   3-Dehydroquinate → 3-Dehydroshikimate + H2O  (cytosol)
   Genes: HMPREF9959_RS08765 or WP_000569185.1

4. shikimate dehydrogenase (SHK3Dr), EC 1.1.1.25
   3-Dehydroshikimate + H+ + NADPH ⇌ NADP+ + Shikimate  (cytosol)
   Genes: HMPREF9959_RS08760 or WP_000762487.1

5. shikimate kinase (SHKK), EC 2.7.1.71
   ATP + Shikimate → ADP + H+ + Shikimate 5-phosphate  (cytosol)
   Genes: 1035187.4.1162_1.peg

6. 3-phosphoshikimate 1-carboxyvinyltransferase (PSCVT), EC 2.5.1.19
   Phosphoenolpyruvate + Shikimate 5-phosphate ⇌ 5-O-(1-Carboxyvinyl)-3-phosphoshikimate + phosphate  (cytosol)
   Genes: 1035187.4.1163.peg

7. chorismate synthase (CHORS), EC 4.2.3.5
   5-O-(1-Carboxyvinyl)-3-phosphoshikimate → chorismate + phosphate  (cytosol)
   Genes: 1035187.4.1166_9.peg

8. chorismate mutase (CHORM), EC 5.4.99.5
   chorismate → Prephenate  (cytosol)
   Genes: 1035187.4.711_10.peg

9. L-arogenate:2-oxoglutarate aminotransferase (LARGNAT), EC 2.6.1.57
   L-Arogenate + Oxaloacetate ⇌ L-aspartate + Prephenate  (cytosol)
   Genes: 1035187.4.118_21.peg or 1035187.4.136_21.peg or 1035187.4.476_18.peg

10. prephenate dehydratase (PPNDH), EC 4.2.1.51
   H+ + Prephenate → CO2 + H2O + keto-phenylpyruvate  (cytosol)
   Genes: 1035187.4.1161_13.peg

11. Phenylalanine Transaminase (PHETA1), EC 2.6.1.1, 2.6.1.42, 2.6.1.5, 2.6.1.57, 2.6.1.58, 2.6.1.9
   2-Oxoglutarate + L-phenylalanine ⇌ L-glutamate + keto-phenylpyruvate  (cytosol)
   Genes: 1035187.4.118_21.peg or 1035187.4.136_21.peg or 1035187.4.476_18.peg

12. L-Phenylalanine Carboxy-Lyase (PHYCBOXL), EC 4.1.1.28, 4.1.1.53
   H+ + L-phenylalanine → CO2 + 2-phenylethanamine  (cytosol)
   Genes: HMPREF9959_RS12145 or WP_000058177.1

Genes: 1035187.4.711_10.peg, 1035187.4.1166_9.peg, HMPREF9959_RS06780, HMPREF9959_RS06775, WP_000702150.1, HMPREF9959_RS08755, HMPREF9959_RS08765, WP_000569185.1, 1035187.4.118_21.peg, 1035187.4.136_21.peg, 1035187.4.476_18.peg, HMPREF9959_RS12145, WP_000058177.1, 1035187.4.1161_13.peg, 1035187.4.1163.peg, HMPREF9959_RS08760, WP_000762487.1, 1035187.4.1162_1.peg